Organism: Homo sapiens
Category: Metabolite Pathway / Metabolic

## Summary
A triglyceride (TG, triacylglycerol, TAG, or triacylglyceride) is an ester derived from glycerol and three fatty acids. Triglycerides are the main constituents of body fat in humans and other animals, as well as vegetable fat. They are also present in the blood to enable the bidirectional transference of adipose fat and blood glucose from the liver, and are a major component of human skin oils. (Wikipedia) De novo biosynthesis of triglycerides is also known as the phosphatidic acid pathway, and it is mainly associated with the liver and adipose tissue. All membrane-localized enzymes are coloured dark green in the image. First, dihydroxyacetone phosphate (or glycerone phosphate) from glycolysis is used by the cytosolic enzyme glycerol-3-phosphate dehydrogenase [NAD(+)] to synthesize sn-glycerol 3-phosphate. Second, the mitochondrial outer membrane enzyme glycerol-3-phosphate acyltransferase esterifies an acyl-group to the sn-1 position of sn-glycerol 3-phosphate to form 1-acyl-sn-glycerol 3-phosphate (lysophosphatidic acid or LPA). The next three steps are localized to the endoplasmic reticulum membrane. The enzyme 1-acyl-sn-glycerol-3-phosphate acyltransferase converts LPA into phosphatidic acid (1,2-diacyl-sn-glycerol 3-phosphate) by esterifying an acyl-group to the sn-2 position of the glycerol backbone. Next, magnesium-dependent phosphatidate phosphatase catalyzes the conversion of phosphatidic acid into diacylglycerol. Last, the enzyme diacylglycerol O-acyltransferase synthesizes triacylglycerol from diacylglycerol and a fatty acyl-CoA.

## Proteins
Glycerol-3-phosphate acyltransferase 1, mitochondrial (GPAM, Q9HCL2); Glycerol-3-phosphate dehydrogenase [NAD(+)], cytoplasmic (GPD1, P21695); 1-acyl-sn-glycerol-3-phosphate acyltransferase alpha (AGPAT1, Q99943); Diacylglycerol O-acyltransferase 1 (DGAT1, O75907); Phosphatidate phosphatase LPIN1 (LPIN1, Q14693)

## Metabolites
Coenzyme A; DG(10:0/22:0/0:0); Decanoyl-CoA; Dihydroxyacetone phosphate; Docosanoyl-CoA; Glycerol 3-phosphate; Hydrogen Ion; LPA(10:0/0:0); NAD; NADH; PA(10:0/22:0); Phosphate; TG(10:0/22:0/22:0); Water

## Steps
1. NADH + Dihydroxyacetone phosphate + Hydrogen Ion => NAD + Glycerol 3-phosphate; catalysed by Glycerol-3-phosphate dehydrogenase [NAD(+)], cytoplasmic (GPD1)
2. Decanoyl-CoA + Glycerol 3-phosphate => Coenzyme A + LPA(10:0/0:0); catalysed by Glycerol-3-phosphate acyltransferase 1, mitochondrial (GPAM)
3. LPA(10:0/0:0) + Docosanoyl-CoA => Coenzyme A + PA(10:0/22:0); catalysed by 1-acyl-sn-glycerol-3-phosphate acyltransferase alpha (AGPAT1)
4. Water + PA(10:0/22:0) => DG(10:0/22:0/0:0) + Phosphate; catalysed by Phosphatidate phosphatase LPIN1 (LPIN1)
5. Docosanoyl-CoA + DG(10:0/22:0/0:0) => Coenzyme A + TG(10:0/22:0/22:0); catalysed by Diacylglycerol O-acyltransferase 1 (DGAT1)

## Linked pathways
Glycolysis via Dihydroxyacetone phosphate

## References
PMID 18238778, PMID 21873652, PMID 16214399, PMID 8944226, PMID 24549054, PMID 7772607, PMID 14702039, PMID 17974005

Pathway: De Novo Triacylglycerol Biosynthesis TG(10:0/22:0/22:0) (SMP0026933, PW027808)